Path2Models BMID000000140628: Glucosinolate biosynthesis
Organism: Burkholderia pseudomallei (strain 1106a)
3 reactions and 5 genes.
The model assigns no subsystems; reactions are grouped by the KEGG pathway of their KEGG reaction, so a group may be only a fragment of its pathway. Arrows are two-way because the pipeline did not curate directions.

1. L-Valine:2-oxoglutarate aminotransferase, EC 2.6.1.42, 2.6.1.6
   3-methyl-2-oxobutanoate + L-glutamate ⇌ L-valine zwitterion + 2-oxoglutarate  (intracellular)
   Genes: BURPS1106A_0834 or BURPS1106A_A2457 or BURPS1106A_2271 or MetaCyc_GHVF_6539_MONOMER or MetaCyc_GHVF_833_MONOMER

2. L-Isoleucine:2-oxoglutarate aminotransferase, EC 2.6.1.42, 2.6.1.67
   2-oxoglutarate + L-isoleucine zwitterion ⇌ (S)-3-methyl-2-oxovalerate + L-glutamate  (intracellular)
   Genes: BURPS1106A_0834 or BURPS1106A_A2457 or MetaCyc_GHVF_6539_MONOMER or MetaCyc_GHVF_833_MONOMER

3. L-Leucine:2-oxoglutarate aminotransferase, EC 2.6.1.42, 2.6.1.6, 2.6.1.67
   4-methyl-2-oxopentanoate + L-glutamate ⇌ L-leucine zwitterion + 2-oxoglutarate  (intracellular)
   Genes: BURPS1106A_0834 or BURPS1106A_A2457 or MetaCyc_GHVF_6539_MONOMER or MetaCyc_GHVF_833_MONOMER

Genes: BURPS1106A_0834, BURPS1106A_A2457, BURPS1106A_2271, MetaCyc_GHVF_6539_MONOMER, MetaCyc_GHVF_833_MONOMER